Reactions with no subsystem in Lacticaseibacillus rhamnosus (part 1 of 2)
Subsystem of Lactobacillus rhamnosus strain BPL5 (Tjmoutinho/Lactobacillus), a genome-scale metabolic model of Lacticaseibacillus rhamnosus. It holds 296 reactions and 227 genes.

1. N-Acyl-L-aspartate amidohydrolase, EC 3.5.1.15
   H2O + N-Acyl-L-aspartate <=> L-Aspartate + Carboxylic acid  (cytosol)
   Genes: 47715_._130_._peg_._2428

2. aminopeptidase, EC 3.4.13.18
   H2O + gly-asp-L <=> Glycine + L-Aspartate  (cytosol)
   Genes: 47715_._130_._peg_._1126 or (47715_._130_._peg_._1916 or 47715_._130_._peg_._516)

3. Gly-Phe aminopeptidase, EC 3.4.11.2
   H2O + Gly-Phe <=> Glycine + L-Phenylalanine  (cytosol)
   Genes: 47715_._130_._peg_._1126 or (47715_._130_._peg_._1916 or 47715_._130_._peg_._516)

4. aminopeptidase, EC 3.4.13.18
   H2O + L-alanylglycine <=> Glycine + L-Alanine  (cytosol)
   Genes: 47715_._130_._peg_._1126 or (47715_._130_._peg_._1916 or 47715_._130_._peg_._516)

5. Gly-Try aminopeptidase, EC 3.4.11.2
   H2O + Gly-Tyr <=> Glycine + L-Tyrosine  (cytosol)
   Genes: 47715_._130_._peg_._1126 or (47715_._130_._peg_._1916 or 47715_._130_._peg_._516)

6. aminopeptidase, EC 3.4.13.18
   H2O + Gly-Gln <=> Glycine + L-Glutamine  (cytosol)
   Genes: 47715_._130_._peg_._1126 or (47715_._130_._peg_._1916 or 47715_._130_._peg_._516)

7. Gly-Cys aminopeptidase, EC 3.4.11.2
   H2O + Gly-Cys <=> Glycine + L-Cysteine  (cytosol)
   Genes: 47715_._130_._peg_._1126 or (47715_._130_._peg_._1916 or 47715_._130_._peg_._516)

8. methionyl aminopeptidase
   H2O + gly-glu-L <=> L-Glutamate + Glycine  (cytosol)
   Genes: 47715_._130_._peg_._1126 or (47715_._130_._peg_._1916 or 47715_._130_._peg_._516)

9. 10-Formyltetrahydrofolate:L-glutamate ligase (ADP-forming), EC 6.3.2.12, 6.3.2.17
   ATP + L-Glutamate + 10-Formyltetrahydrofolate => ADP + Phosphate + H+ + 10-Formyl-THF-L-glutamate  (cytosol)
   Genes: 47715_._130_._peg_._911 and 47715_._130_._peg_._911

10. methionyl aminopeptidase
   H2O + ala-L-glu-L <=> L-Glutamate + L-Alanine  (cytosol)
   Genes: 47715_._130_._peg_._1126 or (47715_._130_._peg_._1916 or 47715_._130_._peg_._516)

11. 4-Hydroxy-L-glutamate:2-oxoglutarate aminotransferase, EC 2.6.1.23
   2-Oxoglutarate + 4-Hydroxy-L-glutamate <=> L-Glutamate + 4-Hydroxy-2-oxoglutarate  (cytosol)
   Genes: 47715_._130_._peg_._1917 or 47715_._130_._peg_._680

12. ATP:L-glutamate 1-phosphotransferase, EC 2.7.2.13
   ATP + L-Glutamate + H+ <=> ADP + L-Glutamyl 1-phosphate  (cytosol)
   Genes: 47715_._130_._peg_._1268

13. GramPositiveBiomass auto biomass
   41.2914 ATP + 0.00793966 NAD + 0.00793966 NADP + 0.00793966 CoA + 0.00793966 FAD + 0.00793966 Pyridoxal phosphate + 0.00793966 S-Adenosyl-L-methionine + 0.261005 L-Glutamate + 0.00793966 Heme + 0.00793966 Mn2+ + 0.409331 Glycine + 0.00793966 Zn2+ + 0.267561 L-Alanine + 0.0424026 GTP + 0.323695 L-Lysine + 0.148326 L-Aspartate + 0.00793966 GSH + 0.00793966 Sulfate + 0.193398 L-Arginine + 0.0261242 CTP + 0.261005 L-Glutamine + 0.216753 L-Serine + 0.00793966 TPP + 0.00793966 Cu2+ + 0.113498 L-Methionine + 0.0282247 UTP + 0.00793966 Ca2+ + 0.0544956 L-Tryptophan + 0.176189 L-Phenylalanine + 41.257 H+ + 0.11104 L-Tyrosine + 0.056954 L-Cysteine + 0.00793966 Tetrahydrofolate + 0.00793966 Cl- + 0.34746 L-Leucine + 0.0143186 dATP + 0.00793966 Putrescine + 0.0819482 L-Histidine + 0.161028 L-Proline + 0.148326 L-Asparagine + 0.00793966 Co2+ + 0.307716 L-Valine + 0.186842 L-Threonine + 0.00793966 Calomide + 0.00793966 10-Formyltetrahydrofolate + 0.00793966 K+ + 0.00793966 Riboflavin + 0.0125557 dGTP + 0.00793966 Mg + 0.00793966 Spermidine + 0.270429 L-Isoleucine + 0.00793966 5-Methyltetrahydrofolate + 0.0125557 dCTP + 0.0143186 TTP + 0.00793966 Siroheme + 0.00180606 Bactoprenyl diphosphate + 0.00793966 Fe2+ + 0.00793966 fe3 + 0.00180606 tcam + 0.00793966 ACP + 0.00793966 2-Demethylmenaquinone 8 + 0.00793966 Menaquinone 8 + 0.00858713 phosphatidylethanolamine dioctadecanoyl + 0.00858713 Phosphatidylglycerol dioctadecanoyl + 0.00793966 Ubiquinone-8 + 0.00180606 Peptidoglycan polymer (n subunits) + 0.00180606 glycerol teichoic acid (n=45), linked, unsubstituted + 0.00180606 glycerol teichoic acid (n=45), linked, D-ala substituted + 0.00180606 glycerol teichoic acid (n=45), linked, glucose substituted + 0.00858713 Diisoheptadecanoylphosphatidylethanolamine + 0.00858713 Dianteisoheptadecanoylphosphatidylethanolamine + 0.00858713 Diisoheptadecanoylphosphatidylglycerol + 0.00858713 Dianteisoheptadecanoylphosphatidylglycerol + 0.00180606 Stearoyllipoteichoic acid (n=24), linked, unsubstituted + 0.00180606 Isoheptadecanoyllipoteichoic acid (n=24), linked, unsubstituted + 0.00180606 Anteisoheptadecanoyllipoteichoic acid (n=24), linked, unsubstituted + 0.00180606 Stearoyllipoteichoic acid (n=24), linked, glucose substituted + 0.00180606 Isoheptadecanoyllipoteichoic acid (n=24), linked, glucose substituted + 0.00180606 Anteisoheptadecanoyllipoteichoic acid (n=24), linked, glucose substituted + 0.00180606 Stearoyllipoteichoic acid (n=24), linked, N-acetyl-D-glucosamine + 0.00180606 Isoheptadecanoyllipoteichoic acid (n=24), linked, N-acetyl-D-glucosamine + 0.00180606 Anteisoheptadecanoyllipoteichoic acid (n=24), linked, N-acetyl-D-glucosamine + 0.00180606 Stearoyllipoteichoic acid (n=24), linked, D-alanine substituted + 0.00180606 Isoheptadecanoyllipoteichoic acid (n=24), linked, D-alanine substituted + 0.00180606 Anteisoheptadecanoyllipoteichoic acid (n=24), linked, D-alanine substituted + 0.00858713 Stearoylcardiolipin (B. subtilis) + 0.00858713 Isoheptadecanoylcardiolipin (B. subtilis) + 0.00858713 Anteisoheptadecanoylcardiolipin (B. subtilis) + Protein biosynthesis + DNA replication + RNA transcription => 45.354 H2O + 41.257 ADP + 41.2491 Phosphate + 0.184895 PPi + 0.00793966 Dimethylbenzimidazole + 0.00793966 Cobinamide + Biomass + 0.00793966 apo-ACP + 0.00722423 Peptidoglycan polymer (n-1 subunits)  (cytosol)

14. Peptidoglycan subunit synthesis
   Undecaprenyl-diphospho-N-acetylmuramoyl--N-acetylglucosamine-L-ala-D-glu-meso-2-6-diaminopimeloyl-D-ala-D-ala + Peptidoglycan polymer (n-1 subunits) <=> Bactoprenyl diphosphate + Peptidoglycan polymer (n subunits)  (cytosol)
   Genes: 47715_._130_._peg_._1469 or 47715_._130_._peg_._421 or 47715_._130_._peg_._685

15. Teichoic acid (D-alanine substituted) export, EC 3.6.3.40
   Prenol-45n teichoic acid-alanine substituted + Peptidoglycan polymer (n-1 subunits) => H+ + Undecaprenylphosphate + glycerol teichoic acid (n=45), linked, D-ala substituted  (cytosol)

16. Teichoic acid (unsubstituted) export, EC 3.6.3.40
   Prenol-45n teichoic acid + Peptidoglycan polymer (n-1 subunits) => H+ + Undecaprenylphosphate + glycerol teichoic acid (n=45), linked, unsubstituted  (cytosol)

17. Teichoic acid (glucose substituted) export, EC 3.6.3.40
   Prenol-45n teichoic acid-glucose substituted + Peptidoglycan polymer (n-1 subunits) => H+ + Undecaprenylphosphate + glycerol teichoic acid (n=45), linked, glucose substituted  (cytosol)

18. methionyl aminopeptidase
   H2O + ala-L-Thr-L <=> L-Alanine + L-Threonine  (cytosol)
   Genes: 47715_._130_._peg_._1126 or (47715_._130_._peg_._1916 or 47715_._130_._peg_._516)

19. aminopeptidase, EC 3.4.13.18
   H2O + Ala-Gln <=> L-Alanine + L-Glutamine  (cytosol)
   Genes: 47715_._130_._peg_._1126 or (47715_._130_._peg_._1916 or 47715_._130_._peg_._516)

20. aminopeptidase, EC 3.4.13.18
   H2O + ala-L-asp-L <=> L-Alanine + L-Aspartate  (cytosol)
   Genes: 47715_._130_._peg_._1126 or (47715_._130_._peg_._1916 or 47715_._130_._peg_._516)

21. aminopeptidase, EC 3.4.13.18
   H2O + Ala-His <=> L-Alanine + L-Histidine  (cytosol)
   Genes: 47715_._130_._peg_._1126 or (47715_._130_._peg_._1916 or 47715_._130_._peg_._516)

22. methionyl aminopeptidase
   H2O + H+ + met-L-ala-L <=> L-Alanine + L-Methionine  (cytosol)
   Genes: 47715_._130_._peg_._1126 or (47715_._130_._peg_._1916 or 47715_._130_._peg_._516)

23. aminopeptidase, EC 3.4.13.18
   H2O + Gly-Met <=> Glycine + L-Methionine  (cytosol)
   Genes: 47715_._130_._peg_._1126 or (47715_._130_._peg_._1916 or 47715_._130_._peg_._516)

24. Gly-Leu aminopeptidase, EC 3.4.11.2
   H2O + Gly-Leu <=> Glycine + L-Leucine  (cytosol)
   Genes: 47715_._130_._peg_._1126 or (47715_._130_._peg_._1916 or 47715_._130_._peg_._516)

25. Glycodeoxycholate amidohydrolase, EC 3.5.1.24
   H2O + Glycodeoxycholate <=> Glycine + Deoxycholate  (cytosol)
   Genes: 47715_._130_._peg_._1101

26. methionyl aminopeptidase
   H2O + gly-asn-L <=> Glycine + L-Asparagine  (cytosol)
   Genes: 47715_._130_._peg_._1126 or (47715_._130_._peg_._1916 or 47715_._130_._peg_._516)

27. Taurodeoxycholate amidohydrolase, EC 3.5.1.24
   H2O + Taurodeoxycholate <=> Taurine + Deoxycholate  (cytosol)
   Genes: 47715_._130_._peg_._1101

28. N(alpha)-Benzyloxycarbonyl-L-leucine urethanehydrolase, EC 3.5.1.64
   H2O + H+ + N(alpha)-Benzyloxycarbonyl-L-leucine <=> CO2 + L-Leucine + Phenylcarbinol  (cytosol)
   Genes: 47715_._130_._peg_._608

29. L-Histidinol:NAD+ oxidoreductase, EC 1.1.1.23
   H2O + 2 NAD + L-Histidinol <=> 2 NADH + 3 H+ + L-Histidine  (cytosol)
   Genes: 47715_._130_._peg_._730

30. thiazole phosphate synthesis
   ATP + L-Tyrosine + L-Cysteine + 1-deoxy-D-xylulose5-phosphate => H2O + CO2 + PPi + AMP + L-Alanine + 2 H+ + 4-Methyl-5--2-phosphoethyl-thiazole + 4-Hydroxy-benzylalcohol  (cytosol)
   Genes: 47715_._130_._peg_._873

31. O-Acylcarnitine acylhydrolase, EC 3.1.1.28
   H2O + O-Acylcarnitine <=> Carboxylic acid + H+ + Carnitine  (cytosol)
   Genes: 47715_._130_._peg_._1341

32. Acyl-CoA hydrolase, EC 3.1.2.18, 3.1.2.19, 3.1.2.20
   H2O + Acyl-CoA <=> CoA + Carboxylic acid + 2 H+  (cytosol)
   Genes: 47715_._130_._peg_._228

33. palmitoyl-lipoteichoic acid synthesis (n=24), linked, glucose substituted, EC 2.4.1.52
   24 UDP-glucose + Palmitoyllipoteichoic acid (n=24), linked, unsubstituted <=> 24 UDP + Palmitoyllipoteichoic acid (n=24), linked, glucose substituted  (cytosol)
   Genes: 47715_._130_._peg_._1919 or 47715_._130_._peg_._1920 or 47715_._130_._peg_._2908 or 47715_._130_._peg_._2909 or 47715_._130_._peg_._617 or 47715_._130_._peg_._618

34. FACOAL160(ISO), EC 6.2.1.3
   ATP + CoA + fa6 => PPi + AMP + fa6coa  (cytosol)
   Genes: 47715_._130_._peg_._2748

35. 14-methyl-pentadecanoyl-ACP:[acyl-carrier-protein] transferase, EC 2.3.1.0
   CoA + 2 H+ + 14-methyl-pentadecanoyl-ACP <=> fa6coa + ACP  (cytosol)
   Genes: 47715_._130_._peg_._88

36. [Acyl-carrier-protein] acetyltransferase
   CoA + Myristoyl-ACP <=> Myristoyl-CoA + ACP  (cytosol)
   Genes: 47715_._130_._peg_._88

37. stearyl-ACP:[acyl-carrier-protein] transferase, EC 2.3.1.3
   CoA + H+ + Octodecanoyl-ACP <=> strcoa + ACP  (cytosol)
   Genes: 47715_._130_._peg_._88

38. 13-methyl-tetra-decanoyl-ACP:[acyl-carrier-protein] transferase, EC 2.3.1.0
   CoA + 2 H+ + 13-methyl-tetra-decanoyl-ACP <=> fa3coa + ACP  (cytosol)
   Genes: 47715_._130_._peg_._88

39. 2-methylbutanoyl-CoA:[acyl-carrier-protein] transferase, EC 2.3.1.0
   2-Methylbutyryl-CoA + ACP <=> CoA + H+ + 2-methylbutyryl-ACP  (cytosol)
   Genes: 47715_._130_._peg_._88

40. 4-methyl-3-oxo-hexanoyl-ACP:malonyl-[acyl-carrier-protein] C-acyltransferase (decarboxylating), EC 2.3.1.0
   Malonyl-acyl-carrierprotein- + 2-methylbutyryl-ACP => CO2 + ACP + 4-methyl-3-oxo-hexanoyl-ACP  (cytosol)
   Genes: 47715_._130_._peg_._85 and 47715_._130_._peg_._90

41. 2-methylpropionyl-CoA:[acyl-carrier-protein] transferase, EC 2.3.1.0
   Isobutyryl-CoA + ACP <=> CoA + H+ + isobutyryl-ACP  (cytosol)
   Genes: 47715_._130_._peg_._88

42. 2-methylpropionyl-ACP:malonyl-[acyl-carrier-protein] C-acyltransferase (decarboxylating), EC 2.3.1.0
   Malonyl-acyl-carrierprotein- + isobutyryl-ACP => CO2 + ACP + 4-methyl-3-oxo-pentanoyl-ACP  (cytosol)
   Genes: 47715_._130_._peg_._85 and 47715_._130_._peg_._90

43. 14-methyl-hexa-decanoyl-ACP:[acyl-carrier-protein] transferase, EC 2.3.1.0
   CoA + 2 H+ + 14-methyl-hexa-decanoyl-ACP <=> fa12coa + ACP  (cytosol)
   Genes: 47715_._130_._peg_._88

44. anteisoheptadecanoyl-glycerol-3-phosphate O-acyltransferase, EC 2.3.1.15
   Glycerol-3-phosphate + fa12coa => CoA + 1-anteisoheptadecanoyl-sn-glycerol 3-phosphate  (cytosol)

45. anteisoheptadecanoyl-1-acylglycerol-3-phosphate O-acyltransferase, EC 2.3.1.51
   fa12coa + 1-anteisoheptadecanoyl-sn-glycerol 3-phosphate => CoA + H+ + 1,2-dianteisoheptadecanoyl-sn-glycerol 3-phosphate  (cytosol)

46. anteisoheptadecanoyl-Diacylglycerol kinase, EC 2.7.1.107
   ATP + 1,2-Dianteisoheptadecanoyl-sn-glycerol <=> ADP + 1,2-dianteisoheptadecanoyl-sn-glycerol 3-phosphate  (cytosol)
   Genes: 47715_._130_._peg_._650

47. anteisoheptadecanoyl-phosphatidate cytidylyltransferase, EC 2.7.7.41
   CTP + 1,2-dianteisoheptadecanoyl-sn-glycerol 3-phosphate <=> PPi + H+ + CDP-1,2-dianteisoheptadecanoylglycerol  (cytosol)
   Genes: 47715_._130_._peg_._579

48. anteisoheptadecanoyl-CDPdiacylglycerol:sn-glycerol-3-phosphate 3-phosphatidyltransferase, EC 2.7.8.5
   Glycerol-3-phosphate + CDP-1,2-dianteisoheptadecanoylglycerol <=> CMP + Dianteisoheptadecanoylphosphatidylglycerophosphate  (cytosol)
   Genes: 47715_._130_._peg_._1324

49. anteisoheptadecanoyl-Phosphatidylglycerophosphate phosphohydrolase, EC 3.1.3.27
   H2O + Dianteisoheptadecanoylphosphatidylglycerophosphate => Phosphate + H+ + Dianteisoheptadecanoylphosphatidylglycerol  (cytosol)

50. anteisoheptadecanoyl-cardiolipin synthase
   2 Dianteisoheptadecanoylphosphatidylglycerol => Glycerol + Anteisoheptadecanoylcardiolipin (B. subtilis)  (cytosol)

51. Glycerophosphodiester phosphodiesterase (Glycerophosphoglycerol), EC 3.1.4.46
   H2O + Glycerophosphoglycerol <=> H+ + Glycerol-3-phosphate + Glycerol  (cytosol)
   Genes: 47715_._130_._peg_._1464 or 47715_._130_._peg_._2426 or 47715_._130_._peg_._414

52. isopentadecanoyl-CDPdiacylglycerol:sn-glycerol-3-phosphate 3-phosphatidyltransferase, EC 2.7.8.5
   Glycerol-3-phosphate + CDP-1,2-diisopentadecanoylglycerol <=> CMP + Diisopentadecanoylphosphatidylglycerophosphate  (cytosol)
   Genes: 47715_._130_._peg_._1324

53. anteisopentadecanoyl-CDPdiacylglycerol:sn-glycerol-3-phosphate 3-phosphatidyltransferase, EC 2.7.8.5
   Glycerol-3-phosphate + CDP-1,2-dianteisopentadecanoylglycerol <=> CMP + Dianteisopentadecanoylphosphatidylglycerophosphate  (cytosol)
   Genes: 47715_._130_._peg_._1324

54. Phosphatidylglycerol synthase (n-C16:0), EC 2.7.8.5
   Glycerol-3-phosphate + CDP-1,2-dihexadecanoylglycerol <=> CMP + Phosphatidylglycerophosphate dihexadecanoyl  (cytosol)
   Genes: 47715_._130_._peg_._1324

55. Phosphatidylglycerol synthase (n-C18:1), EC 2.7.8.5
   Glycerol-3-phosphate + CDP-1,2-dioctadec-11-enoylglycerol <=> CMP + Phosphatidylglycerophosphate dioctadec-11-enoyl  (cytosol)
   Genes: 47715_._130_._peg_._1324

56. isohexadecanoyl-CDPdiacylglycerol:sn-glycerol-3-phosphate 3-phosphatidyltransferase, EC 2.7.8.5
   Glycerol-3-phosphate + CDP-1,2-diisohexadecanoylglycerol <=> CMP + Diisohexadecanoylphosphatidylglycerophosphate  (cytosol)
   Genes: 47715_._130_._peg_._1324

57. glycerol-3-phosphate dehydrogenase (menaquinone-8), EC 1.1.99.5
   Glycerol-3-phosphate + Menaquinone 8 => Glycerone-phosphate + Menaquinol 8  (cytosol)
   Genes: 47715_._130_._peg_._1623

58. Phosphatidylglycerol synthase (n-C18:0), EC 2.7.8.5
   Glycerol-3-phosphate + CDP-1,2-dioctadecanoylglycerol <=> CMP + Phosphatidylglycerophosphate dioctadecanoyl  (cytosol)
   Genes: 47715_._130_._peg_._1324

59. Phosphatidylglycerol synthase (n-C14:1), EC 2.7.8.5
   Glycerol-3-phosphate + CDP-1,2-ditetradec-7-enoylglycerol <=> CMP + Phosphatidylglycerophosphate ditetradec-7-enoyl  (cytosol)
   Genes: 47715_._130_._peg_._1324

60. Phosphatidylglycerol synthase (n-C14:0), EC 2.7.8.5
   Glycerol-3-phosphate + CDP-1,2-ditetradecanoylglycerol <=> CMP + Phosphatidylglycerophosphate ditetradecanoyl  (cytosol)
   Genes: 47715_._130_._peg_._1324

61. isoheptadecanoyl-CDPdiacylglycerol:sn-glycerol-3-phosphate 3-phosphatidyltransferase, EC 2.7.8.5
   Glycerol-3-phosphate + CDP-1,2-diisoheptadecanoylglycerol <=> CMP + Diisoheptadecanoylphosphatidylglycerophosphate  (cytosol)
   Genes: 47715_._130_._peg_._1324

62. isoheptadecanoyl-Phosphatidylglycerophosphate phosphohydrolase, EC 3.1.3.27
   H2O + Diisoheptadecanoylphosphatidylglycerophosphate => Phosphate + H+ + Diisoheptadecanoylphosphatidylglycerol  (cytosol)

63. isoheptadecanoyl-cardiolipin synthase
   2 Diisoheptadecanoylphosphatidylglycerol => Glycerol + Isoheptadecanoylcardiolipin (B. subtilis)  (cytosol)

64. isotetradecanoyl-CDPdiacylglycerol:sn-glycerol-3-phosphate 3-phosphatidyltransferase, EC 2.7.8.5
   Glycerol-3-phosphate + CDP-1,2-diisotetradecanoylglycerol <=> CMP + Diisotetradecanoylphosphatidylglycerophosphate  (cytosol)
   Genes: 47715_._130_._peg_._1324

65. Phosphatidylglycerol synthase (n-C12:0), EC 2.7.8.5
   Glycerol-3-phosphate + CDP-1,2-didodecanoylglycerol <=> CMP + Phosphatidylglycerophosphate didodecanoyl  (cytosol)
   Genes: 47715_._130_._peg_._1324

66. Phosphatidylglycerol synthase (n-C16:1), EC 2.7.8.5
   Glycerol-3-phosphate + CDP-1,2-dihexadec-9-enoylglycerol <=> CMP + Phosphatidylglycerophosphate dihexadec-9-enoyl  (cytosol)
   Genes: 47715_._130_._peg_._1324

67. Lysophospholipase L2 (2-acylglycerophosphotidate, n-C18:0), EC 3.1.1.5
   2 H+ + Glycerol-3-phosphate + ocdca => H2O + 2-octadecanoyl-sn-glycerol 3-phosphate  (cytosol)

68. Phospholipase A1 (phosphatidate, n-C18:0) (periplasm), EC 3.1.1.32
   H+ + ocdca + 2-octadecanoyl-sn-glycerol 3-phosphate => H2O + 1,2-dioctadecanoyl-sn-glycerol 3-phosphate  (cytosol)

69. CDP-diacylglycerol synthetase (n-C18:0), EC 2.7.7.41
   CTP + 1,2-dioctadecanoyl-sn-glycerol 3-phosphate <=> PPi + H+ + CDP-1,2-dioctadecanoylglycerol  (cytosol)
   Genes: 47715_._130_._peg_._579

70. diacylglycerol kinase (n-C18:0), EC 2.7.1.107
   ATP + 1,2-Diacyl-sn-glycerol dioctadecanoyl <=> ADP + 1,2-dioctadecanoyl-sn-glycerol 3-phosphate  (cytosol)
   Genes: 47715_._130_._peg_._650

71. isoheptadecanoyl-glycerol-3-phosphate O-acyltransferase, EC 2.3.1.15
   Glycerol-3-phosphate + fa11coa => CoA + 1-isoheptadecanoyl-sn-glycerol 3-phosphate  (cytosol)

72. isoheptadecanoyl-1-acylglycerol-3-phosphate O-acyltransferase, EC 2.3.1.51
   fa11coa + 1-isoheptadecanoyl-sn-glycerol 3-phosphate => CoA + H+ + 1,2-diisoheptadecanoyl-sn-glycerol 3-phosphate  (cytosol)

73. isoheptadecanoyl-Diacylglycerol kinase, EC 2.7.1.107
   ATP + 1,2-Diisoheptadecanoyl-sn-glycerol <=> ADP + 1,2-diisoheptadecanoyl-sn-glycerol 3-phosphate  (cytosol)
   Genes: 47715_._130_._peg_._650

74. isoheptadecanoyl-phosphatidate cytidylyltransferase, EC 2.7.7.41
   CTP + 1,2-diisoheptadecanoyl-sn-glycerol 3-phosphate <=> PPi + H+ + CDP-1,2-diisoheptadecanoylglycerol  (cytosol)
   Genes: 47715_._130_._peg_._579

75. isoheptadecanoyl-CDPdiacylglycerol-serine O-phosphatidyltransferase, EC 2.7.8.8
   L-Serine + CDP-1,2-diisoheptadecanoylglycerol => CMP + 2 H+ + Diisoheptadecanoylphosphatidylserine  (cytosol)

76. isoheptadecanoyl-phosphatidylserine decarboxylase, EC 4.1.1.65
   2 H+ + Diisoheptadecanoylphosphatidylserine => CO2 + Diisoheptadecanoylphosphatidylethanolamine  (cytosol)

77. anteisoheptadecanoyl-CDPdiacylglycerol-serine O-phosphatidyltransferase, EC 2.7.8.8
   L-Serine + CDP-1,2-dianteisoheptadecanoylglycerol => CMP + 2 H+ + Dianteisoheptadecanoylphosphatidylserine  (cytosol)

78. anteisoheptadecanoyl-phosphatidylserine decarboxylase, EC 4.1.1.65
   2 H+ + Dianteisoheptadecanoylphosphatidylserine => CO2 + Dianteisoheptadecanoylphosphatidylethanolamine  (cytosol)

79. 12-methyl-tetra-decanoyl-ACP:[acyl-carrier-protein] transferase, EC 2.3.1.0
   CoA + 2 H+ + 12-methyl-tetra-decanoyl-ACP <=> fa4coa + ACP  (cytosol)
   Genes: 47715_._130_._peg_._88

80. 12-methyl-tridecanoyl-ACP:[acyl-carrier-protein] transferase, EC 2.3.1.0
   CoA + 2 H+ + 12-methyl-tridecanoyl-ACP <=> fa1coa + ACP  (cytosol)
   Genes: 47715_._130_._peg_._88

81. 15-methyl-hexa-decanoyl-ACP:[acyl-carrier-protein] transferase, EC 2.3.1.0
   CoA + 2 H+ + 15-methyl-hexa-decanoyl-ACP <=> fa11coa + ACP  (cytosol)
   Genes: 47715_._130_._peg_._88

82. 3-methylbutanoyl-CoA:[acyl-carrier-protein] transferase, EC 2.3.1.0
   Isovaleryl-CoA + ACP <=> CoA + H+ + isovaleryl-ACP  (cytosol)
   Genes: 47715_._130_._peg_._88

83. 3-methylbutanoyl-ACP:malonyl-[acyl-carrier-protein] C-acyltransferase (decarboxylating), EC 2.3.1.0
   Malonyl-acyl-carrierprotein- + isovaleryl-ACP => CO2 + ACP + 5-methyl-3-oxo-hexanoyl-ACP  (cytosol)
   Genes: 47715_._130_._peg_._85 and 47715_._130_._peg_._90

84. 5-methyl-3-oxo-hexanoyl-ACP:NADP+ oxidoreductase, EC 1.1.1.0
   NADPH + H+ + 5-methyl-3-oxo-hexanoyl-ACP => NADP + 5-methyl-3-hydroxy-hexanoyl-ACP  (cytosol)

85. 5-methyl-3-hydroxy-hexanoyl-ACP hydro-lyase, EC 4.2.1.0
   5-methyl-3-hydroxy-hexanoyl-ACP => H2O + 5-methyl-trans-hex-2-enoyl-ACP  (cytosol)

86. 5-methyl-trans-hex-2-enoyl-ACP:NAD+ oxidoreductase (A-specific), EC 1.3.1.0
   NADH + H+ + 5-methyl-trans-hex-2-enoyl-ACP => NAD + 5-methyl-hexanoyl-ACP  (cytosol)

87. 5-methyl-hexanoyl-ACP:malonyl-[acyl-carrier-protein] C-acyltransferase (decarboxylating), EC 2.3.1.0
   Malonyl-acyl-carrierprotein- + 5-methyl-hexanoyl-ACP => CO2 + ACP + 7-methyl-3-oxo-octanoyl-ACP  (cytosol)
   Genes: 47715_._130_._peg_._85 and 47715_._130_._peg_._90

88. 7-methyl-3-oxo-octanoyl-ACP:NADP+ oxidoreductase, EC 1.1.1.0
   NADPH + H+ + 7-methyl-3-oxo-octanoyl-ACP => NADP + 7-methyl-3-hydroxy-octanoyl-ACP  (cytosol)

89. 7-methyl-3-hydroxy-octanoyl-ACP hydro-lyase, EC 4.2.1.0
   7-methyl-3-hydroxy-octanoyl-ACP => H2O + 7-methyl-trans-oct-2-enoyl-ACP  (cytosol)

90. 7-methyl-trans-oct-2-enoyl-ACP:NADP+ oxidoreductase (A-specific), EC 1.3.1.0
   NADPH + H+ + 7-methyl-trans-oct-2-enoyl-ACP => NADP + 7-methyl-octanoyl-ACP  (cytosol)

91. 7-methyl-octanoyl-ACP:malonyl-[acyl-carrier-protein] C-acyltransferase (decarboxylating), EC 2.3.1.0
   Malonyl-acyl-carrierprotein- + 7-methyl-octanoyl-ACP => CO2 + ACP + 9-methyl-3-oxo-decanoyl-ACP  (cytosol)
   Genes: 47715_._130_._peg_._85 and 47715_._130_._peg_._90

92. 9-methyl-3-oxo-decanoyl-ACP:NADP+ oxidoreductase, EC 1.1.1.0
   NADPH + H+ + 9-methyl-3-oxo-decanoyl-ACP => NADP + 9-methyl-3-hydroxy-decanoyl-ACP  (cytosol)

93. 9-methyl-3-hydroxy-decanoyl-ACP hydro-lyase, EC 4.2.1.0
   9-methyl-3-hydroxy-decanoyl-ACP => H2O + 9-methyl-trans-dec-2-enoyl-ACP  (cytosol)

94. 9-methyl-trans-dec-2-enoyl-ACP:NAD+ oxidoreductase (A-specific), EC 1.3.1.0
   NADH + H+ + 9-methyl-trans-dec-2-enoyl-ACP => NAD + 9-methyl-decanoyl-ACP  (cytosol)

95. 9-methyl-decanoyl-ACP:malonyl-[acyl-carrier-protein] C-acyltransferase (decarboxylating), EC 2.3.1.0
   Malonyl-acyl-carrierprotein- + 9-methyl-decanoyl-ACP => CO2 + ACP + 11-methyl-3-oxo-dodecanoyl-ACP  (cytosol)
   Genes: 47715_._130_._peg_._85 and 47715_._130_._peg_._90

96. 11-methyl-3-oxo-dodecanoyl-ACP:NADP+ oxidoreductase, EC 1.1.1.0
   NADPH + H+ + 11-methyl-3-oxo-dodecanoyl-ACP => NADP + 11-methyl-3-hydroxy-dodecanoyl-ACP  (cytosol)

97. 11-methyl-3-hydroxy-dodecanoyl-ACP hydro-lyase, EC 4.2.1.0
   11-methyl-3-hydroxy-dodecanoyl-ACP => H2O + 11-methyl-trans-dodec-2-enoyl-ACP  (cytosol)

98. 11-methyl-trans-dodec-2-enoyl-ACP:NAD+ oxidoreductase (A-specific), EC 1.3.1.0
   NADH + H+ + 11-methyl-trans-dodec-2-enoyl-ACP => NAD + 11-methyl-dodecanoyl-ACP  (cytosol)

99. 11-methyl-dodecanoyl-ACP:malonyl-[acyl-carrier-protein] C-acyltransferase (decarboxylating), EC 2.3.1.0
   Malonyl-acyl-carrierprotein- + 11-methyl-dodecanoyl-ACP => CO2 + ACP + 13-methyl-3-oxo-tetra-decanoyl-ACP  (cytosol)
   Genes: 47715_._130_._peg_._85 and 47715_._130_._peg_._90

100. 13-methyl-3-oxo-tetra-decanoyl-ACP:NADP+ oxidoreductase, EC 1.1.1.0
   NADPH + H+ + 13-methyl-3-oxo-tetra-decanoyl-ACP => NADP + 13-methyl-3-hydroxy-tetra-decanoyl-ACP  (cytosol)

101. 13-methyl-3-hydroxy-tetra-decanoyl-ACP hydro-lyase, EC 4.2.1.0
   13-methyl-3-hydroxy-tetra-decanoyl-ACP => H2O + 13-methyl-trans-tetra-dec-2-enoyl-ACP  (cytosol)

102. 13-methyl-trans-tetra-dec-2-enoyl-ACP:NADP+ oxidoreductase (A-specific), EC 1.3.1.0
   NADPH + H+ + 13-methyl-trans-tetra-dec-2-enoyl-ACP => NADP + 13-methyl-tetra-decanoyl-ACP  (cytosol)

103. 13-methyl-tetra-decanoyl-ACP:malonyl-[acyl-carrier-protein] C-acyltransferase (decarboxylating), EC 2.3.1.0
   Malonyl-acyl-carrierprotein- + 13-methyl-tetra-decanoyl-ACP => CO2 + ACP + 15-methyl-3-oxo-hexa-decanoyl-ACP  (cytosol)
   Genes: 47715_._130_._peg_._85 and 47715_._130_._peg_._90

104. 15-methyl-3-oxo-hexa-decanoyl-ACP:NADP+ oxidoreductase, EC 1.1.1.0
   NADPH + H+ + 15-methyl-3-oxo-hexa-decanoyl-ACP => NADP + 15-methyl-3-hydroxy-hexa-decanoyl-ACP  (cytosol)

105. 15-methyl-3-hydroxy-hexa-decanoyl-ACP hydro-lyase, EC 4.2.1.0
   15-methyl-3-hydroxy-hexa-decanoyl-ACP => H2O + 15-methyl-trans-hexa-dec-2-enoyl-ACP  (cytosol)

106. 15-methyl-trans-hexa-dec-2-enoyl-ACP:NAD+ oxidoreductase (A-specific), EC 1.3.1.0
   NADH + H+ + 15-methyl-trans-hexa-dec-2-enoyl-ACP => NAD + 15-methyl-hexa-decanoyl-ACP  (cytosol)

107. 4-methyl-3-oxo-hexanoyl-ACP:NADP+ oxidoreductase, EC 1.1.1.0
   NADPH + H+ + 4-methyl-3-oxo-hexanoyl-ACP => NADP + 4-methyl-3-hydroxy-hexanoyl-ACP  (cytosol)

108. 4-methyl-3-hydroxy-hexanoyl-ACP hydro-lyase, EC 4.2.1.0
   4-methyl-3-hydroxy-hexanoyl-ACP => H2O + 4-methyl-trans-hex-2-enoyl-ACP  (cytosol)

109. 4-methyl-trans-hex-2-enoyl-ACP:NAD+ oxidoreductase (A-specific), EC 1.3.1.0
   NADH + H+ + 4-methyl-trans-hex-2-enoyl-ACP => NAD + 4-methyl-hexanoyl-ACP  (cytosol)

110. 4-methyl-hexanoyl-ACP:malonyl-[acyl-carrier-protein] C-acyltransferase (decarboxylating), EC 2.3.1.0
   Malonyl-acyl-carrierprotein- + 4-methyl-hexanoyl-ACP => CO2 + ACP + 6-methyl-3-oxo-octanoyl-ACP  (cytosol)
   Genes: 47715_._130_._peg_._85 and 47715_._130_._peg_._90

111. 6-methyl-3-oxo-octanoyl-ACP:NADP+ oxidoreductase, EC 1.1.1.0
   NADPH + H+ + 6-methyl-3-oxo-octanoyl-ACP => NADP + 6-methyl-3-hydroxy-octanoyl-ACP  (cytosol)

112. 6-methyl-3-hydroxy-octanoyl-ACP hydro-lyase, EC 4.2.1.0
   6-methyl-3-hydroxy-octanoyl-ACP => H2O + 6-methyl-trans-oct-2-enoyl-ACP  (cytosol)

113. 6-methyl-trans-oct-2-enoyl-ACP:NAD+ oxidoreductase (A-specific), EC 1.3.1.0
   NADH + H+ + 6-methyl-trans-oct-2-enoyl-ACP => NAD + 6-methyl-octanoyl-ACP  (cytosol)

114. 6-methyl-octanoyl-ACP:malonyl-[acyl-carrier-protein] C-acyltransferase (decarboxylating), EC 2.3.1.0
   Malonyl-acyl-carrierprotein- + 6-methyl-octanoyl-ACP => CO2 + ACP + 8-methyl-3-oxo-decanoyl-ACP  (cytosol)
   Genes: 47715_._130_._peg_._85 and 47715_._130_._peg_._90

115. 8-methyl-3-oxo-decanoyl-ACP:NADP+ oxidoreductase, EC 1.1.1.0
   NADPH + H+ + 8-methyl-3-oxo-decanoyl-ACP => NADP + 8-methyl-3-hydroxy-decanoyl-ACP  (cytosol)

116. 8-methyl-3-hydroxy-decanoyl-ACP hydro-lyase, EC 4.2.1.0
   8-methyl-3-hydroxy-decanoyl-ACP => H2O + 8-methyl-trans-dec-2-enoyl-ACP  (cytosol)

117. 8-methyl-trans-dec-2-enoyl-ACP:NAD+ oxidoreductase (A-specific), EC 1.3.1.0
   NADH + H+ + 8-methyl-trans-dec-2-enoyl-ACP => NAD + 8-methyl-decanoyl-ACP  (cytosol)

118. 8-methyl-decanoyl-ACP:malonyl-[acyl-carrier-protein] C-acyltransferase (decarboxylating), EC 2.3.1.0
   Malonyl-acyl-carrierprotein- + 8-methyl-decanoyl-ACP => CO2 + ACP + 10-methyl-3-oxo-dodecanoyl-ACP  (cytosol)
   Genes: 47715_._130_._peg_._85 and 47715_._130_._peg_._90

119. 10-methyl-3-oxo-dodecanoyl-ACP:NADP+ oxidoreductase, EC 1.1.1.0
   NADPH + H+ + 10-methyl-3-oxo-dodecanoyl-ACP => NADP + 10-methyl-3-hydroxy-dodecanoyl-ACP  (cytosol)

120. 10-methyl-3-hydroxy-dodecanoyl-ACP hydro-lyase, EC 4.2.1.0
   10-methyl-3-hydroxy-dodecanoyl-ACP => H2O + 10-methyl-trans-dodec-2-enoyl-ACP  (cytosol)

121. 10-methyl-trans-dodec-2-enoyl-ACP:NAD+ oxidoreductase (A-specific), EC 1.3.1.0
   NADH + H+ + 10-methyl-trans-dodec-2-enoyl-ACP => NAD + 10-methyl-dodecanoyl-ACP  (cytosol)

122. 10-methyl-dodecanoyl-ACP:malonyl-[acyl-carrier-protein] C-acyltransferase (decarboxylating), EC 2.3.1.0
   Malonyl-acyl-carrierprotein- + 10-methyl-dodecanoyl-ACP => CO2 + ACP + 12-methyl-3-oxo-tetra-decanoyl-ACP  (cytosol)
   Genes: 47715_._130_._peg_._85 and 47715_._130_._peg_._90

123. 12-methyl-3-oxo-tetra-decanoyl-ACP:NADP+ oxidoreductase, EC 1.1.1.0
   NADPH + H+ + 12-methyl-3-oxo-tetra-decanoyl-ACP => NADP + 12-methyl-3-hydroxy-tetra-decanoyl-ACP  (cytosol)

124. 12-methyl-3-hydroxy-tetra-decanoyl-ACP hydro-lyase, EC 4.2.1.0
   12-methyl-3-hydroxy-tetra-decanoyl-ACP => H2O + 12-methyl-trans-tetra-dec-2-enoyl-ACP  (cytosol)

125. 12-methyl-trans-tetra-dec-2-enoyl-ACP:NAD+ oxidoreductase (A-specific), EC 1.3.1.0
   NADH + H+ + 12-methyl-trans-tetra-dec-2-enoyl-ACP => NAD + 12-methyl-tetra-decanoyl-ACP  (cytosol)

126. 12-methyl-tetra-decanoyl-ACP:malonyl-[acyl-carrier-protein] C-acyltransferase (decarboxylating), EC 2.3.1.0
   Malonyl-acyl-carrierprotein- + 12-methyl-tetra-decanoyl-ACP => CO2 + ACP + 14-methyl-3-oxo-hexa-decanoyl-ACP  (cytosol)
   Genes: 47715_._130_._peg_._85 and 47715_._130_._peg_._90

127. 14-methyl-3-oxo-hexa-decanoyl-ACP:NADP+ oxidoreductase, EC 1.1.1.0
   NADPH + H+ + 14-methyl-3-oxo-hexa-decanoyl-ACP => NADP + 14-methyl-3-hydroxy-hexa-decanoyl-ACP  (cytosol)

128. 14-methyl-3-hydroxy-hexa-decanoyl-ACP hydro-lyase, EC 4.2.1.0
   14-methyl-3-hydroxy-hexa-decanoyl-ACP => H2O + 14-methyl-trans-hexa-dec-2-enoyl-ACP  (cytosol)

129. 14-methyl-trans-hexa-dec-2-enoyl-ACP:NAD+ oxidoreductase (A-specific), EC 1.3.1.0
   NADH + H+ + 14-methyl-trans-hexa-dec-2-enoyl-ACP => NAD + 14-methyl-hexa-decanoyl-ACP  (cytosol)

130. DNA replication
   => DNA replication  (cytosol)
   Genes: (47715_._130_._peg_._1072 or 47715_._130_._peg_._452) and (47715_._130_._peg_._1419 or 47715_._130_._peg_._2241 or 47715_._130_._peg_._2243 or 47715_._130_._peg_._2248) and 47715_._130_._peg_._1161 and 47715_._130_._peg_._2249 and 47715_._130_._peg_._2250 and 47715_._130_._peg_._2254 and 47715_._130_._peg_._2255 and 47715_._130_._peg_._2930 and 47715_._130_._peg_._2936 and 47715_._130_._peg_._532 and 47715_._130_._peg_._552 and 47715_._130_._peg_._753 and 47715_._130_._peg_._754 and 47715_._130_._peg_._761 and 47715_._130_._peg_._785 and 47715_._130_._peg_._795 and 47715_._130_._peg_._796 and 47715_._130_._peg_._803 and 47715_._130_._peg_._838

131. ATP:guanidinoethyyl-methyl-phosphate phosphotransferase, EC 2.7.3.7
   ATP + Guanidinoethyl methyl phosphate <=> ADP + H+ + N'-Phosphoguanidinoethyl methyl phosphate  (cytosol)
   Genes: 47715_._130_._peg_._2582

132. ATP:D-ribose-5-phosphate 1-phosphotransferase, EC 2.7.1.18
   ATP + H+ + ribose-5-phosphate <=> ADP + Ribose 1,5-bisphosphate  (cytosol)
   Genes: 47715_._130_._peg_._1005

133. isopentadecanoyl-lipoteichoic acid synthesis (n=24), linked, glucose substituted, EC 2.4.1.52
   24 UDP-glucose + Isopentadecanoyllipoteichoic acid (n=24), linked, unsubstituted <=> 24 UDP + Isopentadecanoyllipoteichoic acid (n=24), linked, glucose substituted  (cytosol)
   Genes: 47715_._130_._peg_._1919 or 47715_._130_._peg_._1920 or 47715_._130_._peg_._2908 or 47715_._130_._peg_._2909 or 47715_._130_._peg_._617 or 47715_._130_._peg_._618

134. rxn03463, EC 2.4.99.8
   CMP-N-acetylneuraminate + GT1a <=> CMP + H+ + GQ1  (cytosol)
   Genes: 47715_._130_._peg_._523

135. Acylneuraminyl hydrolase, EC 3.2.1.18
   Neu5Ac + GT1b <=> H2O + GQ1  (cytosol)
   Genes: 47715_._130_._peg_._1581

136. Lactose galactohydrolase, EC 3.2.1.108, 3.2.1.23
   H2O + LACT <=> D-Glucose + Galactose  (cytosol)
   Genes: 47715_._130_._peg_._1926 or 47715_._130_._peg_._1926

137. Maltodextrin glucosidase (maltopentaose)
   H2O + Maltopentaose <=> D-Glucose + Maltotetraose  (cytosol)
   Genes: 47715_._130_._peg_._1823 or 47715_._130_._peg_._1824 or 47715_._130_._peg_._2507

138. D-Glucose-1-phosphate:D-glucose-1-phosphate 6-phosphotransferase, EC 2.7.1.41
   2 H+ + 2 Glucose-1-phosphate <=> D-Glucose + D-glucose-1,6-biphosphate  (cytosol)
   Genes: 47715_._130_._peg_._2199 or 47715_._130_._peg_._2491

139. Maltodextrin glucosidase (maltohexaose)
   H2O + Maltohexaose <=> D-Glucose + Maltopentaose  (cytosol)
   Genes: 47715_._130_._peg_._1823 or 47715_._130_._peg_._1824 or 47715_._130_._peg_._2507

140. Maltodextrin glucosidase (maltotetraose)
   H2O + Maltotetraose <=> D-Glucose + Amylotriose  (cytosol)
   Genes: 47715_._130_._peg_._1823 or 47715_._130_._peg_._1824 or 47715_._130_._peg_._2507

141. D-glucose aldose-ketose-isomerase, EC 5.3.1.5
   D-Glucose <=> D-Fructose  (cytosol)
   Genes: 47715_._130_._peg_._1036 or 47715_._130_._peg_._1089

142. Maltodextrin glucosidase (maltoheptaose)
   H2O + Maltoheptaose <=> D-Glucose + Maltohexaose  (cytosol)
   Genes: 47715_._130_._peg_._1823 or 47715_._130_._peg_._1824 or 47715_._130_._peg_._2507

143. beta-glucosidase (methyl-alpha-D-glucoside), EC 3.2.1.21
   H2O + alpha-Methyl-D-glucoside <=> D-Glucose + Methanol  (cytosol)
   Genes: 47715_._130_._peg_._1581

144. beta-glucosidase, EC 3.2.1.21
   H2O + beta-Methylglucoside <=> D-Glucose + Methanol  (cytosol)
   Genes: 47715_._130_._peg_._1581

145. Gal-beta1->3GalNAc-beta1->4Gal-beta1->4Glc-beta1->1'Cer galactohydrolase, EC 3.2.1.23
   H2O + GA1 <=> Galactose + GA2  (cytosol)
   Genes: 47715_._130_._peg_._1926

146. rxn06752, EC 3.2.1.18
   H2O + GM2 <=> Neu5Ac + GA2  (cytosol)
   Genes: 47715_._130_._peg_._1581

147. rxn06394, EC 3.2.1.18
   Neu5Ac + LacCer <=> H2O + GM3  (cytosol)
   Genes: 47715_._130_._peg_._1581

148. rxn03467, EC 3.2.1.18
   H2O + GT1b <=> Neu5Ac + GD1b  (cytosol)
   Genes: 47715_._130_._peg_._1581

149. rxn06760, EC 3.2.1.18
   Neu5Ac + GM1 <=> H2O + GD1a  (cytosol)
   Genes: 47715_._130_._peg_._1581

150. rxn03185, EC 2.4.99.8
   CMP-N-acetylneuraminate + GD1a <=> CMP + H+ + GT1b  (cytosol)
   Genes: 47715_._130_._peg_._523

151. rxn06759, EC 2.4.99.8
   CMP-N-acetylneuraminate + GM1 <=> CMP + H+ + GD1b  (cytosol)
   Genes: 47715_._130_._peg_._523

152. ATP:nucleoside-phosphate phosphotransferase, EC 2.7.4.4
   ATP + Nucleoside phosphate <=> ADP + NDP  (cytosol)
   Genes: 47715_._130_._peg_._529

153. myristoyl-lipoteichoic acid synthesis (n=24), unlinked, D-alanine substituted
   24 ATP + 24 D-Alanine + Myristoyllipoteichoic acid (n=24), linked, unsubstituted => 24 PPi + 24 AMP + 50 H+ + Myristoyllipoteichoic acid (n=24), linked, D-alanine substituted  (cytosol)
   Genes: 47715_._130_._peg_._1482